Valine, leucine, and isoleucine metabolism in an organism or community that the file does not name
Subsystem of ZS_bin_18_pep (JianfengLiu1/Biohydrogen_GEMs_iMeta), a genome-scale metabolic model of an organism or community that the file does not name. It holds 10 reactions.
The model file names no subsystems; reactions are grouped by the subsystem or pathway that their identifiers have in BiGG, VMH, KEGG or MetaCyc, so a group may be only a fragment of its pathway.

1. Dihydroxy-acid dehydratase (2,3-dihydroxy-3-methylbutanoate) (DHAD1), EC 4.2.1.9
   (R)-2,3-Dihydroxy-3-methylbutanoate → 3-Methyl-2-oxobutanoate + H2O  (cytosol)
   Rhea http://identifiers.org/rhea/24809,http://identifiers.org/rhea/24810,http://identifiers.org/rhea/24811,http://identifiers.org/rhea/24812

2. 2-isopropylmalate synthase (IPPS), EC 2.3.3.13
   3-Methyl-2-oxobutanoate + Acetyl-CoA + H2O → 3-Carboxy-3-hydroxy-4-methylpentanoate + CoA + H+  (cytosol)
   Rhea http://identifiers.org/rhea/21524,http://identifiers.org/rhea/21525,http://identifiers.org/rhea/21526,http://identifiers.org/rhea/21527

3. Valine-pyruvate aminotransferase (VPAMTr), EC 2.6.1.66
   3-Methyl-2-oxobutanoate + L-Alanine → Pyruvate + L-Valine  (cytosol)
   Rhea http://identifiers.org/rhea/22912,http://identifiers.org/rhea/22913,http://identifiers.org/rhea/22914,http://identifiers.org/rhea/22915

4. Acetolactate synthase (ACLS), EC 2.2.1.6
   H+ + 2 Pyruvate → (S)-2-Acetolactate + CO2  (cytosol)
   Rhea http://identifiers.org/rhea/25249,http://identifiers.org/rhea/25250,http://identifiers.org/rhea/25251,http://identifiers.org/rhea/25252

5. Ketol-acid reductoisomerase (2,3-dihydroxy-3-methylbutanoate) (KARA1), EC 1.1.1.383, 1.1.1.86
   (R)-2,3-Dihydroxy-3-methylbutanoate + NADP+ ⇌ (S)-2-Acetolactate + H+ + NADPH  (cytosol)
   Rhea http://identifiers.org/rhea/22068,http://identifiers.org/rhea/22069,http://identifiers.org/rhea/22070,http://identifiers.org/rhea/22071

6. 2-aceto-2-hydroxybutanoate synthase (ACHBS), EC 2.2.1.6
   2-Oxobutanoate + H+ + Pyruvate → (S)-2-Aceto-2-hydroxybutanoate + CO2  (cytosol)
   Rhea http://identifiers.org/rhea/27654,http://identifiers.org/rhea/27655,http://identifiers.org/rhea/27656,http://identifiers.org/rhea/27657

7. Ketol-acid reductoisomerase (2-Acetolactate) (KARA2), EC 1.1.1.86
   (S)-2-Aceto-2-hydroxybutanoate + H+ + NADPH ⇌ (R)-2,3-Dihydroxy-3-methylpentanoate + NADP+  (cytosol)
   Rhea http://identifiers.org/rhea/13493,http://identifiers.org/rhea/13494,http://identifiers.org/rhea/13495,http://identifiers.org/rhea/13496

8. Dihydroxy-acid dehydratase (2,3-dihydroxy-3-methylpentanoate) (DHAD2), EC 4.2.1.9
   (R)-2,3-Dihydroxy-3-methylpentanoate → (S)-3-Methyl-2-oxopentanoate + H2O  (cytosol)
   Rhea http://identifiers.org/rhea/27694,http://identifiers.org/rhea/27695,http://identifiers.org/rhea/27696,http://identifiers.org/rhea/27697

9. Isoleucine transaminase (ILETA), EC 2.6.1.42
   2-Oxoglutarate + L-Isoleucine ⇌ (S)-3-Methyl-2-oxopentanoate + L-Glutamate  (cytosol)
   Rhea http://identifiers.org/rhea/24801,http://identifiers.org/rhea/24802,http://identifiers.org/rhea/24803,http://identifiers.org/rhea/24804

10. Leucine transaminase (irreversible) (LEUTAi), EC 2.6.1.42, 2.6.1.6, 2.6.1.67
   4-Methyl-2-oxopentanoate + L-Glutamate → 2-Oxoglutarate + L-Leucine  (cytosol)
   Rhea http://identifiers.org/rhea/18321,http://identifiers.org/rhea/18322,http://identifiers.org/rhea/18323,http://identifiers.org/rhea/18324